iGR385 (RLChang-Lab/iGR384-LGG): Histidine Metabolism
Organism: an organism or community that the file does not name
6 reactions and 7 genes.

1. Phosphoribosyl-ATP pyrophosphatase, EC 3.6.1.31
   H2O + 1-(5-Phosphoribosyl)-ATP -> H+ + Diphosphate + 1-(5-Phosphoribosyl)-AMP  (cytosol)
   Genes: A0A7S7FLX1 or A0A7S7FLT8

2. 1-(5-phosphoribosyl)-5-[(5-phosphoribosylamino)methylideneamino)imidazole-4-carboxamide isomerase, EC 5.3.1.16
   1-(5-Phosphoribosyl)-5-(5-phosphoribosylamino)methylideneaminoimidazole-4-carboxamide <-> 5-(5-phospho-1-deoxyribulos-1-ylamino)methylideneamino-1-(5-phosphoribosyl)imidazole-4-carboxamide  (cytosol)
   Genes: A0A7S7FP62

3. Phosphoribosylpyrophosphate synthetase, EC 2.7.6.1
   ATP + Alpha-D-Ribose 5-phosphate -> AMP + H+ + 5-Phospho-alpha-D-ribose 1-diphosphate  (cytosol)
   Genes: A0A7S7FSI8

4. ATP phosphoribosyltransferase, EC 2.4.2.17
   Diphosphate + 1-(5-Phosphoribosyl)-ATP <-> ATP + 5-Phospho-alpha-D-ribose 1-diphosphate  (cytosol)
   Genes: A0A7S7FPX5

5. Histidinol-phosphatase, cytosol, EC 3.1.3.15
   H2O + L-Histidinol phosphate -> L-Histidinol + Phosphate  (cytosol)
   Genes: A0A7S7JG37

6. Histidinol dehydrogenase, EC 1.1.1.23
   H2O + L-Histidinol + 2 Nicotinamide adenine dinucleotide -> 3 H+ + L-Histidine + 2 Nicotinamide adenine dinucleotide - reduced  (cytosol)
   Genes: A0A7S7JGA2